iCHO3K_cho_generic_unblocked (LewisLabUCSD/iCHO3K): Glycolysis / Gluconeogenesis
Organism: an organism or community that the file does not name
35 reactions and 61 genes.
The model file names no subsystems; reactions are grouped by the subsystem or pathway that their identifiers have in BiGG, VMH, KEGG or MetaCyc, so a group may be only a fragment of its pathway.

reaction | equation | compartment | EC | gene rule | PMID
aldehyde dehydrogenase (acetylaldehyde, NAD), mitochondrial | acetaldehyde + h2o + NAD+ -> acetate + 2 H+ + NADH | mitochondrion | 1.2.1.3, 1.2.1.5 | 100765516 or 100772225 | -
catalase A, peroxisomal (ethanol) | ethanol + hydrogen peroxide -> acetaldehyde + 2 h2o | peroxisome | 1.11.1.6 | 100773774 | -
enolase | d-glycerate 2-phosphate <-> h2o + phosphoenolpyruvate | cytosol | 4.2.1.11 | 100750346 or 100771169 or 100752856 or 100758414 or 100766078 or 100773987 or 113830659 | -
pyruvate kinase | adp c10h12n5o10p2 + H+ + phosphoenolpyruvate -> atp c10h12n5o13p3 + pyruvate | cytosol | 2.7.1.40 | 100755461 or 100751347 or 100774420 | -
L-lactate dehydrogenase | (s)-lactate + NAD+ <-> H+ + NADH + pyruvate | cytosol | 1.1.1.27 | (100689064 or 100770821) and 100770347 and 100751672 | -
GTP:pyruvate O2-phosphotransferase Purine metabolism EC:2.7.1.40 | H+ + gdp c10h12n5o11p2 + phosphoenolpyruvate -> pyruvate + gtp c10h12n5o14p3 | cytosol | - | 100755461 or 100751347 or 100774420 | -
CTP:pyruvate O2-phosphotransferase EC:2.7.1.40 | H+ + cdp c9h12n3o11p2 + phosphoenolpyruvate -> pyruvate + ctp c9h12n3o14p3 | cytosol | - | 100755461 or 100751347 or 100774420 | -
Pyruvate kinase(2) | H+ + phosphoenolpyruvate + udp c9h11n2o12p2 -> pyruvate + Uridine 5'-triphosphate | cytosol | - | 100755461 or 100751347 or 100774420 | -
Pyruvate kinase (dGTP) | dgdp c10h12n5o10p2 + H+ + phosphoenolpyruvate -> dgtp c10h12n5o13p3 + pyruvate | cytosol | - | 100755461 or 100751347 or 100774420 | -
ethanol monooxygenase | ethanol + H+ + NADPH + o2 -> acetaldehyde + 2 h2o + NADP+ | cytosol | - | 100765891 | -
glycerol-3-phosphate dehydrogenase (FAD), mitochondrial | FAD [mitochondrion] + glycerol 3-phosphate [cytosol] -> dihydroxyacetone phosphate [cytosol] + FADH2 [mitochondrion] | several | 1.1.99.5 | 100766128 | -
fructose-bisphosphate aldolase | d-fructose 1,6-bisphosphate <-> dihydroxyacetone phosphate + glyceraldehyde 3-phosphate | cytosol | 4.1.2.13 | 100771717 or 100760749 or 100755179 or 100753853 | -
triose-phosphate isomerase | dihydroxyacetone phosphate <-> glyceraldehyde 3-phosphate | cytosol | 5.3.1.1 | 100767338 | -
glyceraldehyde-3-phosphate dehydrogenase | glyceraldehyde 3-phosphate + NAD+ + phosphate <-> 3-phospho-d-glyceroyl phosphate + H+ + NADH | cytosol | 1.2.1.12, 1.2.1.59 | 100736557 or 100767862 or 100759100 | -
acylphosphatase | 3-phospho-d-glyceroyl phosphate + h2o -> 3-phospho-d-glycerate + H+ + phosphate | cytosol | 3.6.1.7 | 100758982 or 100755378 | -
phosphoglycerate kinase | 3-phospho-d-glycerate + atp c10h12n5o13p3 <-> 3-phospho-d-glyceroyl phosphate + adp c10h12n5o10p2 | cytosol | 2.7.2.3 | 100689467 or 100755186 or 113836728 | -
Diphosphoglyceromutase | 3-phospho-d-glyceroyl phosphate <-> 2 3 disphospho d glycerate c3h3o10p2 + H+ | cytosol | 5.4.2.4 | 100766080 or 100770062 or 100761944 or 100757548 | -
Diphosphoglycerate phosphatase | 2 3 disphospho d glycerate c3h3o10p2 + h2o -> 3-phospho-d-glycerate + phosphate | cytosol | - | 100766080 or 100770062 or 100761944 or 100757548 | -
phosphoglycerate mutase | d-glycerate 2-phosphate <-> 3-phospho-d-glycerate | cytosol | 5.4.2.1, 5.4.2.11, 5.4.2.12 | 100766080 or 100770062 or 100761944 or 100757548 | -
hexokinase (D-glucose:ATP) | atp c10h12n5o13p3 + d-glucose -> adp c10h12n5o10p2 + d-glucose 6-phosphate + H+ | cytosol | 2.7.1.1, 2.7.1.2 | 100763110 or 100765413 or 100772205 or 100765901 or 100765703 | -
Alpha-D-Glucose 6-Phosphate Ketol-Isomerase | beta-d-glucose-6-phosphate <-> d-glucose 6-phosphate | cytosol | - | 100689468 | -
glucose-6-phosphate isomerase | d-glucose 6-phosphate <-> d-fructose 6-phosphate | cytosol | 5.3.1.9 | 100689468 | -
Beta-D-Glucose 6-Phosphate Ketol-Isomerase | beta-d-glucose-6-phosphate <-> d-fructose 6-phosphate | cytosol | - | 100689468 | -
phosphofructokinase | atp c10h12n5o13p3 + d-fructose 6-phosphate -> adp c10h12n5o10p2 + d-fructose 1,6-bisphosphate + H+ | cytosol | 2.7.1.11 | 100751501 or 100762127 or 100754270 or (100751501 and 100762127) or (100751501 and 100754270) or (100754270 and 100762127) | -
fructose-bisphosphatase | d-fructose 1,6-bisphosphate + h2o -> d-fructose 6-phosphate + phosphate | cytosol | 3.1.3.11 | 103160952 or 100761248 | -
Phosphoenolpyruvate carboxykinase (GTP) | gtp c10h12n5o14p3 + oxaloacetate -> co2 + gdp c10h12n5o11p2 + phosphoenolpyruvate | cytosol | - | 100758749 | -
Phosphoenolpyruvate carboxykinase (GTP) | gtp c10h12n5o14p3 + oxaloacetate -> co2 + gdp c10h12n5o11p2 + phosphoenolpyruvate | mitochondrion | 4.1.1.32 | 100762618 or 100758749 | -
(S)-Lactate:NAD+ oxidoreductase Glycolysis / Gluconeogenesis / Pyruvate metabolism EC:1.1.1.27 | NAD+ + (s)-lactate <-> H+ + NADH + pyruvate | peroxisome | 1.1.1.27 | 100689064 or 100770347 or 100770821 or 100764142 | -
glycerol-3-phosphate dehydrogenase (NAD), peroxisome | glycerol 3-phosphate + NAD+ <-> dihydroxyacetone phosphate + H+ + NADH | peroxisome | 1.1.1.8, 1.1.1.94 | 100772179 or 100768514 or 100773663 | -
Glycolysis / Glyconeogenesis EC:2.7.1.1 | d-glucose + itp c10h11n4o14p3 -> H+ + d-glucose 6-phosphate + idp c10h11n4o11p2 | cytosol | 2.7.1.1 | 100763110 or 100765413 or 100772205 or 100765901 or 100765703 | -
Glycolysis / Glyconeogenesis EC:2.7.1.1 | d-glucose + datp c10h12n5o12p3 -> H+ + d-glucose 6-phosphate + dadp c10h12n5o9p2 | cytosol | 2.7.1.1, 2.7.1.2 | 100763110 or 100765413 or 100772205 or 100765901 or 100765703 | -
Acetate--CoA ligase | acetate + atp c10h12n5o13p3 + 2 H+ -> 5-acetylphosphoadenosine + diphosphate | cytosol | - | 100750893 or 100752902 | -
Alcohol dehydrogenase (glycerol) | d-glyceraldehyde + h2o + NAD+ -> d-glycerate + 2 H+ + NADH | cytosol | - | 100757658 or 100772225 or 100765516 or 100758951 or 100756509 | -
Carbamoyl phosphate phosphotransferase, endoplasmic reticulum | carbamoyl phosphate + d-glucose + H+ -> co2 + d-glucose 6-phosphate + ammonium | endoplasmic reticulum | - | 100763214 or 100762184 or 100753219 | -
glucose-6-phosphate phosphatase, edoplasmic reticular | d-glucose 6-phosphate + h2o -> d-glucose + phosphate | endoplasmic reticulum | 3.1.3.58, 3.1.3.9 | 100762184 or 100763214 or 100753219 | -

Genes: 100758982, 100755378, 100765516, 100772225, 100773774, 100763214, 100762184, 100753219, 100766080, 100770062, 100761944, 100757548, 100750346, 100771169, 100752856, 100758414, 100766078, 100773987, 113830659, 100765891, 100771717, 100760749, 100755179, 100753853, 103160952, 100761248, 100766128, 100736557, 100767862, 100759100, 100763110, 100765413, 100772205, 100765901, 100765703, 100689468, 100689064, 100770821, 100770347, 100751672, 100758749, 100762618, 100751501, 100762127, 100754270, 100689467, 100755186, 113836728, 100755461, 100751347, 100774420, 100764142, 100772179, 100768514, 100773663, 100767338, 100750893, 100752902, 100757658, 100758951, 100756509